One subsystem of AGORA2 Staphylococcus epidermidis NIH051668, a genome-scale metabolic model of Staphylococcus epidermidis NIH051668, version 2.01: 14 reactions and 25 genes.

1. ATP:erythritol 4-phosphotransferase
   ATP + Erythritol <-> ADP + D-Erythritol 4-phosphate  (cytosol)
   Genes: HMPREF1386_RS09390 or glpK

2. D-Fructose 1-Phosphate D-Glyceraldehyde-3-Phosphate-Lyase, EC 4.1.2.13
   D-Fructose 1-phosphate <-> Dihydroxyacetone phosphate + D-Glyceraldehyde  (cytosol)
   Genes: HMPREF1386_RS00665

3. Triokinase, EC 2.7.1.28
   ATP + D-Glyceraldehyde -> ADP + Glyceraldehyde 3-phosphate + proton  (cytosol)
   Genes: WP_002470186.1 or HMPREF1386_RS11525 or HMPREF1386_RS05245 or WP_002456129.1

4. Fucokinase, EC 2.7.1.52
   ATP + L-fucose -> ADP + L-Fucose 1-phosphate + proton  (cytosol)
   Genes: HMPREF1386_RS11760 or WP_002484534.1

5. Hexokinase (D-Mannose:ATP), EC 2.7.1.1, 2.7.1.7
   ATP + D-Mannose -> ADP + proton + D-Mannose 6-phosphate  (cytosol)

6. Mannose-6-Phosphate Isomerase, EC 5.3.1.8
   D-Mannose 6-phosphate <-> D-Fructose 6-phosphate  (cytosol)
   Genes: (HMPREF1386_RS04225 or WP_001829908.1 or manA) or HMPREF1386_RS00570

7. ADP:D-fructose-6-phosphate 1-phosphotransferase
   ADP + D-Fructose 6-phosphate <-> AMP + D-Fructose 1,6-bisphosphate + proton  (cytosol)
   Genes: WP_001832325.1 or HMPREF1386_RS04860

8. ITP:D-fructose-6-phosphate 1-phosphotransferase
   D-Fructose 6-phosphate + ITP(3-) <-> D-Fructose 1,6-bisphosphate + proton + IDP(3-)  (cytosol)
   Genes: HMPREF1386_RS12415 or HMPREF1386_RS12420 or WP_002484554.1

9. UTP:D-Fructose-6-Phosphate 1-Phosphotransferase
   D-Fructose 6-phosphate + UTP -> D-Fructose 1,6-bisphosphate + proton + UDP  (cytosol)
   Genes: HMPREF1386_RS12415 or WP_002484554.1 or HMPREF1386_RS12420

10. Phosphomannomutase, EC 5.4.2.8
   D-Mannose 1-phosphate <-> D-Mannose 6-phosphate  (cytosol)
   Genes: HMPREF1386_RS05055

11. salicylaldehyde:NAD+ oxidoreductase
   Water + Nicotinamide adenine dinucleotide + Salicylaldehyde <-> 2 proton + Nicotinamide adenine dinucleotide - reduced + Salicylic acid, o-Hydroxybenzoic acid  (cytosol)
   Genes: HMPREF1386_RS08720 or EQW00_RS07295

12. xylose isomerase, EC 5.3.1.5
   D-glucose <-> D-Fructose  (cytosol)
   Genes: EQW00_RS09345 or HMPREF1386_RS10875

13. Hexokinase (D-Fructose:ATP), EC 2.7.1.1, 2.7.1.4
   ATP + D-Fructose -> ADP + D-Fructose 6-phosphate + proton  (cytosol)
   Genes: WP_002469008.1 or HMPREF1386_RS01765

14. UTP:D-Tagatose 6-phosphate 1-phosphotransferase
   D-Tagatose 6-phosphate + UTP <-> proton + D-Tagatose 1,6-biphosphate + UDP  (cytosol)
   Genes: WP_002484554.1 or HMPREF1386_RS12420 or HMPREF1386_RS12415

Subsystem: Fructose and mannose metabolism